One subsystem of 1437008.3 (emmamglass/PATHGENN), a genome-scale metabolic model of Streptococcus pyogenes STAB1102: 3 reactions and 4 genes.
The model file names no subsystems; reactions are grouped by the subsystem or pathway that their identifiers have in BiGG, VMH, KEGG or MetaCyc, so a group may be only a fragment of its pathway.
Gene identifiers with a prefix, such as strm:M444_22875, appear to be sequence matches in KEGG and can belong to other species.

1. Rxnqt-4191.D, EC 3.1.3.-, 3.1.3.100, 3.1.3.2
   Thiamine phosphate + H2O → Thiamin + Phosphate + H+  (cytosol)
   Genes: strm:M444_22875 or psuu:Psuf_007680 or sph:MGAS10270_Spy0223

2. Thiamine Pyrophosphokinase, EC 2.7.6.2
   ATP + Thiamin ⇌ AMP + TPP + H+  (cytosol)
   Genes: stz:SPYALAB49_000258

3. Thiamin Diphosphate Phosphohydrolase, EC 3.6.1.15
   TPP + H2O ⇌ Phosphate + H+ + Thiamine phosphate  (cytosol)
   Genes: strm:M444_22875 or psuu:Psuf_007680 or sph:MGAS10270_Spy0223

Genes: strm:M444_22875, psuu:Psuf_007680, sph:MGAS10270_Spy0223, stz:SPYALAB49_000258

Subsystem: Thiamine metabolism